Terpenoid backbone biosynthesis in Thermoanaerobacter kivui
Subsystem of KBase model GCF_000763575.1, a genome-scale metabolic model of Thermoanaerobacter kivui. It holds 13 reactions and 8 genes.
The model file names no subsystems; reactions are grouped by the subsystem or pathway that their identifiers have in BiGG, VMH, KEGG or MetaCyc, so a group may be only a fragment of its pathway.

1. dimethyallyl diphosphate:NADP+ oxidoreductase (rxn04996_c0), EC 1.17.1.2
   NADPH + H+ + 1-Hydroxy-2-methyl-2-butenyl 4-diphosphate -> H2O + NADP + DMAPP  (cytosol)
   Genes: TKV_RS06140

2. Isopentenyl-diphosphate delta3-delta2-isomerase (rxn00830_c0), EC 5.3.3.2
   Isopentenyldiphosphate <-> DMAPP  (cytosol)
   Genes: TKV_RS05290

3. Dimethylallyl-diphosphate:isopentenyl-diphosphate (rxn01213_c0), EC 2.5.1.1
   Isopentenyldiphosphate + DMAPP -> PPi + H+ + Geranyldiphosphate  (cytosol)
   Genes: TKV_RS05855

4. Geranyl-diphosphate:isopentenyl-diphosphate geranyltrans-transferase (rxn01466_c0), EC 2.5.1.10
   Isopentenyldiphosphate + Geranyldiphosphate -> PPi + H+ + Farnesyldiphosphate  (cytosol)
   Genes: TKV_RS05855

5. Undecaprenyl diphosphate synthase (rxn09345_c0), EC 2.5.1.31
   8 Isopentenyldiphosphate + Farnesyldiphosphate <-> 8 PPi + 8 H+ + Bactoprenyl diphosphate  (cytosol)
   Genes: TKV_RS06415

6. (2E,6E)-farnesyl-diphosphate:isopentenyl-diphosphate farnesyltranstransferase (adding 3 isopentenyl units) (rxn13477_c0), EC 2.5.1.83
   3 Isopentenyldiphosphate + Farnesyldiphosphate -> 3 PPi + 3 H+ + all-trans-Hexaprenyl diphosphate  (cytosol)

7. 1-Deoxy-D-xylulose-5-phosphate isomeroreductase (rxn03958_c0), EC 1.1.1.267
   NADP + 2-C-methyl-D-erythritol4-phosphate <-> NADPH + H+ + 1-deoxy-D-xylulose5-phosphate  (cytosol)
   Genes: TKV_RS06405

8. 1-hydroxy-2-methyl-2-(E)-butenyl 4-diphosphate reductase (dmpp) (rxn08352_c0), EC 1.17.1.2
   NADH + H+ + 1-Hydroxy-2-methyl-2-butenyl 4-diphosphate -> H2O + NAD + DMAPP  (cytosol)
   Genes: TKV_RS06140

9. isopentenyl-diphosphate:NAD+ oxidoreductase (rxn08756_c0), EC 1.17.1.2
   NADH + H+ + 1-Hydroxy-2-methyl-2-butenyl 4-diphosphate -> H2O + NAD + Isopentenyldiphosphate  (cytosol)
   Genes: TKV_RS06140

10. CTP: 2-C-Methyl-D-erythritol 4-phosphate cytidylyltransferase (rxn03907_c0), EC 2.7.7.60
   CTP + 2-C-methyl-D-erythritol4-phosphate <-> PPi + 4--cytidine5-diphospho-2-C-methyl-D-erythritol  (cytosol)
   Genes: TKV_RS10180

11. ATP:4-(Cytidine 5'-diphospho)-2-C-methyl-D-erythritol 2-phosphotransferase (rxn03908_c0), EC 2.7.1.148
   ATP + 4--cytidine5-diphospho-2-C-methyl-D-erythritol <-> ADP + H+ + 2-phospho-4--cytidine5-diphospho-2-C-methyl-D-erythritol  (cytosol)
   Genes: TKV_RS11185

12. 2-Phospho-4-(cytidine 5'-diphospho)-2-C-methyl-D-erythritol CMP-lyase (cyclizing) (rxn03910_c0), EC 4.6.1.12
   2-phospho-4--cytidine5-diphospho-2-C-methyl-D-erythritol <-> CMP + 2-C-methyl-D-erythritol2-4-cyclodiphosphate  (cytosol)
   Genes: TKV_RS10170

13. isopentenyl-diphosphate:NAD(P)+ oxidoreductase (rxn04113_c0), EC 1.17.1.2
   NADPH + H+ + 1-Hydroxy-2-methyl-2-butenyl 4-diphosphate -> H2O + NADP + Isopentenyldiphosphate  (cytosol)
   Genes: TKV_RS06140

Genes: TKV_RS06140, TKV_RS06405, TKV_RS05290, TKV_RS10170, TKV_RS11185, TKV_RS10180, TKV_RS05855, TKV_RS06415